AGORA2 Yersinia enterocolitica IP2222: ROS detoxification
Organism: Yersinia enterocolitica IP2222
3 reactions and 7 genes.

1. Superoxide Dismutase, EC 1.15.1.1
   2 H+ + 2 superoxide -> Hydrogen peroxide + O2  (cytosol)
   Genes: YEPO36_RS19110 or YEPO36_RS08430 or YEPO36_RS16605
   KEGG R00275; MetaNetX MNXR104498

2. hydrogen peroxide reductase (thioredoxin), EC 1.11.1.7
   Hydrogen peroxide + Reduced thioredoxin -> 2 H2O + Oxidized thioredoxin  (cytosol)
   Genes: YEPO36_RS21275 or WP_005168973.1
   MetaNetX MNXR84323

3. Hydrogen-Peroxide:Hydrogen-Peroxide Oxidoreductase Ec:1.11.1.6
   2 Hydrogen peroxide -> 2 H2O + O2  (cytosol)
   Genes: (YEPO36_RS12915 or WP_032901845.1) or (WP_032901845.1 or YEPO36_RS12915)
   MetaNetX MNXR1045

Genes: YEPO36_RS19110, YEPO36_RS08430, YEPO36_RS16605, YEPO36_RS21275, WP_005168973.1, YEPO36_RS12915, WP_032901845.1